One subsystem of AGORA2 Bacillus cereus H3081 97, a genome-scale metabolic model of Bacillus cereus H3081 97, version 2.01: 26 reactions and 19 genes.

- chorismate → 4-hydroxybenzoate + Pyruvate in the cytosol. Chorismate pyruvate lyase (EC 4.1.3.40), no gene assigned.
- 4-hydroxybenzoate + all-trans-Octaprenyl diphosphate → 3-Octaprenyl-4-hydroxybenzoate + Diphosphate in the cytosol. Hydroxybenzoate octaprenyltransferase (EC 2.5.1.39), no gene assigned.
- 3-Octaprenyl-4-hydroxybenzoate + H+ → 2-Octaprenylphenol + CO2 in the cytosol. Octaprenyl-hydroxybenzoate decarboxylase (EC 4.1.1.-), no gene assigned.
- 2-Octaprenylphenol + 2 ATP + 3 H2O + NAD+ → 2-Octaprenyl-6-hydroxyphenol + 2 ADP + 3 H+ + NADH + 2 phosphate in the cytosol. 2-Octaprenylphenol hydroxylase (anaerobic), no gene assigned.
- 2-Octaprenyl-6-hydroxyphenol + S-Adenosyl-L-methionine → 2-Octaprenyl-6-methoxyphenol + S-Adenosyl-L-homocysteine + H+ in the cytosol. 2-octaprenyl-6-hydroxyphenol methylase (EC 2.1.1.222, 2.1.1.64), encoded by BCH308197_RS21925 or WP_000428846.1.
- 2-Octaprenyl-6-methoxyphenol + 2 ATP + 3 H2O + NAD+ → 2-Octaprenyl-6-methoxy-1,4-benzoquinol + 2 ADP + 3 H+ + NADH + 2 phosphate in the cytosol. 2-octaprenyl-6-methoxyphenol hydroxylase (anaerobic) (EC 1.14.13.-), no gene assigned.
- 2-Octaprenyl-6-methoxy-1,4-benzoquinol + S-Adenosyl-L-methionine → 2-Octaprenyl-3-methyl-6-methoxy- 1,4-benzoquinol + S-Adenosyl-L-homocysteine + H+ in the cytosol. 2-Octaprenyl-6-methoxy-benzoquinol methylase (EC 2.1.1.201), no gene assigned.
- 2-Octaprenyl-3-methyl-6-methoxy- 1,4-benzoquinol + 2 ATP + 3 H2O + NAD+ → 2-Octaprenyl-3-methyl-5-hydroxy-6-methoxy-1,4-benzoquinol + 2 ADP + 3 H+ + NADH + 2 phosphate in the cytosol. 2-Octaprenyl-3-methyl-6-methoxy-1,4-benzoquinol hydroxylase (anaerobic) (EC 1.14.13.-), no gene assigned.
- 2-Octaprenyl-3-methyl-5-hydroxy-6-methoxy-1,4-benzoquinol + S-Adenosyl-L-methionine → S-Adenosyl-L-homocysteine + H+ + Ubiquinol-8 in the cytosol. 3-Dimethylubiquinonol 3-methyltransferase (EC 2.1.1.64), no gene assigned.
- S-Adenosyl-L-homocysteine + Menaquinol 7 + NADP+ → 2-Demethylmenaquinone 7 + S-Adenosyl-L-methionine + NADPH in the cytosol. S-adenosylmethione,2-demthylmenaquinone methyltransferase (menaquinone 7), no gene assigned.
- 2-Demethylmenaquinone 7 + CO2 + NADH + Diphosphate → 1,4-Dihydroxy-2-naphthoate + all-trans-Heptaprenyl diphosphate + NAD+ in the cytosol. 1,4-dihydroxy-2-naphthoate polyprenyltransferase (EC 2.5.1.74), no gene assigned.
- 1,4-Dihydroxy-2-naphthoate + Phytyl diphosphate ⇌ CO2 + Demethylphylloquinone + H+ + Diphosphate in the cytosol. 1,4-dihydroxy-2-naphthoate octaprenyltransferase (EC 2.5.1.74), encoded by WP_000425737.1.
- S-Adenosyl-L-methionine + Demethylphylloquinone ⇌ S-Adenosyl-L-homocysteine + H+ + phylloquinone in the cytosol. 2-heptaprenyl-1,4-naphthoquinone methyltransferase (EC 2.1.1.163) (EC 2.1.1.-), encoded by (BCH308197_RS26350 or BCH308197_RS24570) or (BCH308197_RS21925 or WP_000428846.1).
- 1,4-Dihydroxy-2-naphthoate + all-trans-Octaprenyl diphosphate → 2-Demethylmenaquinone 8 + CO2 + H+ + Diphosphate in the cytosol. 1,4-dihydroxy-2-naphthoate octaprenyltransferase, no gene assigned.
- 2-Demethylmenaquinone 8 + S-Adenosyl-L-methionine → S-Adenosyl-L-homocysteine + H+ + Menaquinone 8 in the cytosol. S-adenosylmethione:2-demthylmenaquinone methyltransferase (menaquinone 8), encoded by BCH308197_RS26350 or BCH308197_RS24570.
- 1,4-Dihydroxy-2-naphthoate + H+ + all-trans-Octaprenyl diphosphate → 2-Demethylmenaquinol 8 + CO2 + Diphosphate in the cytosol. 1,4-dihydroxy-2-naphthoate octaprenyltransferase (EC 2.5.1.74), encoded by WP_000425737.1.
- 2-Demethylmenaquinol 8 + S-Adenosyl-L-methionine → S-Adenosyl-L-homocysteine + H+ + Menaquinol 8 in the cytosol. S-adenosylmethione:2-demthylmenaquinole methyltransferase (menaquinone 8) (EC 2.1.1.163), no gene assigned.
- 2-Oxoglutarate + H+ + Isochorismate ⇌ 2-Succinyl-6-hydroxy-2,4-cyclohexadiene-1-carboxylate + CO2 + Pyruvate in the cytosol. 2 succinyl 6 hydroxy 2 4 cyclohexadiene 1 carboxylate synthase (EC 4.2.99.20, 2.2.1.9), no gene assigned.
- 2-Succinyl-6-hydroxy-2,4-cyclohexadiene-1-carboxylate → H2O + o-Succinylbenzoate in the cytosol. O-succinylbenzoate-CoA synthase (EC 4.2.1.-), encoded by WP_000403277.1 or BCH308197_RS18175.
- ATP + CoA + o-Succinylbenzoate → AMP + Diphosphate + O-Succinylbenzoyl-CoA in the cytosol. o-succinylbenzoate-CoA ligase (EC 6.2.1.26), encoded by BCH308197_RS18170.
- H+ + O-Succinylbenzoyl-CoA → 1,4-Dihydroxy-2-naphthoyl-CoA + H2O in the cytosol. 1,4-dihydroxy-2-naphthoyl-CoA synthase, encoded by BCH308197_RS18165 or (BCH308197_RS02045 or WP_000775430.1).
- 1,4-Dihydroxy-2-naphthoyl-CoA + H2O → CoA + 1,4-Dihydroxy-2-naphthoate + H+ in the cytosol. 1,4-dihydroxy-2-naphthoyl-CoA hydrolase, no gene assigned.
- O-Succinylbenzoyl-CoA → CoA + 1,4-Dihydroxy-2-naphthoate in the cytosol. naphthoate synthase (EC 4.1.3.36), encoded by BCH308197_RS18165 or (BCH308197_RS02045 or WP_000775430.1).
- chorismate ⇌ Isochorismate in the cytosol. isochorismate synthase (EC 5.4.99.6), encoded by BCH308197_RS18150 or BCH308197_RS02725 or (WP_000657804.1 or WP_000616705.1 or BCH308197_RS18150) or (WP_000616705.1 or BCH308197_RS18150 or WP_000657804.1).
- 2-Oxoglutarate + H+ + Isochorismate → 2-Succinyl-5-enolpyruvyl-6-hydroxy-3-cyclohexene-1-carboxylate + CO2 in the cytosol. 2-succinyl-5-enolpyruvyl-6-hydroxy-3-cyclohexene-1-carboxylic-acid synthase (EC 2.2.1.9), encoded by WP_001059240.1 or BCH308197_RS18155.
- 2-Succinyl-5-enolpyruvyl-6-hydroxy-3-cyclohexene-1-carboxylate → 2-Succinyl-6-hydroxy-2,4-cyclohexadiene-1-carboxylate + Pyruvate in the cytosol. 2-succinyl-6-hydroxy-2,4-cyclohexadiene-1-carboxylate synthase (EC 4.2.99.20), encoded by WP_001103377.1 or BCH308197_RS18160.

Subsystem: Ubiquinone and other terpenoid-quinone biosynthesis